Model Exported from COBRA Toolbox (hongzhonglu/yeast_GEM_multi_omics_analysis): Transport [c, v]
Organism: Saccharomyces cerevisiae S288C
42 reactions and 13 genes.

- ATP + H2O + taurocholic acid => ADP + H+ + phosphate + taurocholic acid in the cytoplasm. taurcholate via ABC system, encoded by YBT1 [YLL048C].
- glycogen (s_0773) => glycogen (s_0774) in the cytoplasm. glycogen vacuolar 'transport' via autophagy, no gene assigned.
- H+ (s_0802) + L-arginine (s_0965) => H+ (s_0794) + L-arginine (s_0968) in the cytoplasm. L-arganine transport, encoded by YPQ1 [YOL092W] or VBA2 [YBR293W].
- H+ (s_0802) + L-aspartate (s_0977) => H+ (s_0794) + L-aspartate (s_0973) in the cytoplasm. L-aspartate transport, encoded by AVT6 [YER119C].
- H+ (s_0802) + L-glutamate (s_0996) => H+ (s_0794) + L-glutamate (s_0991) in the cytoplasm. L-glutamate transport, encoded by AVT6 [YER119C].
- H+ (s_0802) + L-histidine (s_1006) => H+ (s_0794) + L-histidine (s_1009) in the cytoplasm. L-histidine transport, vacuolar, encoded by YPQ1 [YOL092W] or VBA2 [YBR293W] or VBA3 [YCL069W] or VBA1 [YMR088C].
- H+ (s_0802) + L-lysine (s_1025) => H+ (s_0794) + L-lysine (s_1028) in the cytoplasm. L-lysine transport, encoded by YPQ1 [YOL092W] or VBA2 [YBR293W] or VBA3 [YCL069W] or VBA1 [YMR088C].
- H+ (s_0802) + putrescine (s_1389) <=> H+ (s_0794) + putrescine (s_1391) in the cytoplasm. putrescine transport, encoded by TPO1 [YLL028W] or TPO4 [YOR273C].
- H+ (s_0802) + spermidine (s_1439) <=> H+ (s_0794) + spermidine (s_1441) in the cytoplasm. spermidine transport, encoded by TPO1 [YLL028W] or TPO4 [YOR273C].
- H+ (s_0802) + spermine (s_1442) <=> H+ (s_0794) + spermine (s_1444) in the cytoplasm. spermine transport, encoded by TPO2 [YGR138C] or TPO1 [YLL028W] or TPO4 [YOR273C] or TPO3 [YPR156C].
- H+ (s_0794) <=> H+ (s_0802) in the cytoplasm. H+ diffusion, no gene assigned.
- trehalose (s_1520) <=> trehalose (s_1522) in the cytoplasm. trehalose vacuolar transport, no gene assigned.
- H2O (s_0803) <=> H2O (s_0810) in the cytoplasm. water diffusion, no gene assigned.
- H+ (s_0794) + Ala-Glu (s_4038) <=> H+ (s_0802) + Ala-Glu (s_4039) in the cytoplasm. L-alanyl-L-glutamate transport in via proton symport, no gene assigned.
- H+ (s_0794) + Ala-Thr (s_4041) <=> H+ (s_0802) + Ala-Thr (s_4042) in the cytoplasm. Ala-Thr transport via proton symport, no gene assigned. added after the Biolog update (PR #149); Ala-Thr_N Source
- H+ (s_0794) + Gly-Met (s_4086) <=> H+ (s_0802) + Gly-Met (s_4087) in the cytoplasm. Gly-Met transport via proton symport, no gene assigned.
- H+ (s_0794) + Gly-Gln (s_4057) <=> H+ (s_0802) + Gly-Gln (s_4058) in the cytoplasm. Gly-Gln transport via proton symport, no gene assigned.
- H+ (s_0794) + Ala-Gln (s_4035) <=> H+ (s_0802) + Ala-Gln (s_4036) in the cytoplasm. Ala-Gln transport via proton symport, no gene assigned.
- H+ (s_0794) + Ala-His (s_4051) <=> H+ (s_0802) + Ala-His (s_4052) in the cytoplasm. Ala-His transport via proton symport, no gene assigned.
- H+ (s_0794) + Ala-Asp (s_4120) <=> H+ (s_0802) + Ala-Asp (s_4121) in the cytoplasm. ala-L-asp-L transport via proton symport, no gene assigned.
- H+ (s_0794) + Gly-Glu (s_4060) <=> H+ (s_0802) + Gly-Glu (s_4061) in the cytoplasm. Gly-Glu transport via proton symport (cytosol to vacuole), no gene assigned. added after the Biolog update (PR #149); Gly-Glu_N Source
- L-methionine (s_1029) <=> L-methionine (s_3758) in the cytoplasm. L-methionine transport, vacuoluar, no gene assigned. added after the Biolog update (PR #149); L-methionine_N Source
- L-threonine (s_1045) <=> L-threonine (s_4043) in the cytoplasm. L-threonine transport, vacuoluar, no gene assigned. added after the Biolog update (PR #149); L-threonine_N Source
- H+ (s_0794) + Met-Ala (s_4144) <=> H+ (s_0802) + Met-Ala (s_3757) in the cytoplasm. Met-Ala transport via proton symport (cytosol to vacuole), no gene assigned. added after the Biolog update (PR #149); Met-Ala_N Source
- H+ (s_0794) + Ala-Leu (s_4169) <=> H+ (s_0802) + Ala-Leu (s_3840) in the cytoplasm. Ala-Leu transport via proton symport (cytosol to vacuole), no gene assigned. added after the Biolog update (PR #149); Ala-Leu_N Source
- H+ (s_0794) + Ala-Gly (s_4171) <=> H+ (s_0802) + Ala-Gly (s_3838) in the cytoplasm. L-alanylglycine transport via proton antiport, no gene assigned.
- H+ (s_0794) + Gly-Asn (s_4054) <=> H+ (s_0802) + Gly-Asn (s_4055) in the cytoplasm. Gly-Asn transport via proton symport, no gene assigned. added after the Biolog update (PR #149); Gly-Asn_N Source
- H+ (s_0794) + L-alanine (s_0955) <=> H+ (s_0802) + L-alanine (s_3759) in the cytoplasm. L-alanine transport in via proton symport, no gene assigned.
- H+ (s_0794) + L-glycine (s_1003) <=> H+ (s_0802) + L-glycine (s_3839) in the cytoplasm. Glycine transport (vacuole), no gene assigned.
- ATP (s_0434) + ADP (s_3883) <=> ADP (s_0394) + ATP (s_3881) in the cytoplasm. ATP transport, no gene assigned.
- D-mannose 6-phosphate (s_0574) <=> D-mannose 6-phosphate (s_3898) in the cytoplasm. D-mannose 6-phosphate transport, no gene assigned.
- H+ (s_0802) + polyphosphate (s_4290) <=> H+ (s_0794) + polyphosphate (s_4018) in the cytoplasm. polyphosphate transport, v-c, no gene assigned. Volatile esters and polyphosphate curation (PR #337)
- H+ (s_0802) + L-asparagine (s_0969) => H+ (s_0794) + L-asparagine (s_0972) in the cytoplasm. L-asparagine transport, encoded by AVT1 [YJR001W].
- H+ (s_0802) + L-asparagine (s_0972) => H+ (s_0794) + L-asparagine (s_0969) in the cytoplasm. L-aspartate transport, encoded by AVT3 [YKL146W] or AVT4 [YNL101W].
- H+ (s_0802) + L-glutamine (s_0999) => H+ (s_0794) + L-glutamine (s_1002) in the cytoplasm. L-glutamine transport, encoded by AVT1 [YJR001W].
- H+ (s_0802) + L-glutamine (s_1002) => H+ (s_0794) + L-glutamine (s_0999) in the cytoplasm. L-glutamine transport, encoded by AVT3 [YKL146W] or AVT4 [YNL101W].
- H+ (s_0802) + L-isoleucine (s_1016) => H+ (s_0794) + L-isoleucine (s_1019) in the cytoplasm. L-isoleucine transport, encoded by AVT1 [YJR001W].
- H+ (s_0802) + L-isoleucine (s_1019) => H+ (s_0794) + L-isoleucine (s_1016) in the cytoplasm. L-isoleucine transport, encoded by AVT3 [YKL146W] or AVT4 [YNL101W].
- H+ (s_0802) + L-leucine (s_1021) => H+ (s_0794) + L-leucine (s_1024) in the cytoplasm. L-leucine transport, vacuoluar, encoded by AVT1 [YJR001W].
- H+ (s_0802) + L-leucine (s_1024) => H+ (s_0794) + L-leucine (s_1021) in the cytoplasm. L-leucine transport, vacuoluar, encoded by AVT3 [YKL146W] or AVT4 [YNL101W].
- H+ (s_0802) + L-tyrosine (s_1051) => H+ (s_0794) + L-tyrosine (s_1055) in the cytoplasm. L-tyrosine transport, encoded by VBA2 [YBR293W] or AVT1 [YJR001W].
- H+ (s_0802) + L-tyrosine (s_1055) => H+ (s_0794) + L-tyrosine (s_1051) in the cytoplasm. L-tyrosine transport, encoded by AVT3 [YKL146W] or AVT4 [YNL101W].